Peptidoglycan biosynthesis in Thermodesulfatator indicus DSM 15286
Subsystem of KBase model GCF_000217795.1, a genome-scale metabolic model of Thermodesulfatator indicus DSM 15286. It holds 7 reactions and 4 genes.
The model file names no subsystems; reactions are grouped by the subsystem or pathway that their identifiers have in BiGG, VMH, KEGG or MetaCyc, so a group may be only a fragment of its pathway.

1. Undecaprenyl-diphosphate phosphohydrolase, EC 3.6.1.27
   H2O + Bactoprenyl diphosphate -> Phosphate + 2 H+ + Undecaprenylphosphate  (cytosol)
   Genes: THEIN_RS03260

2. UDPMurAc(oyl-L-Ala-D-gamma-Glu-L-Lys-D-Ala-D-Ala):undecaprenyl-phosphate phospho-N-acetylmuramoyl-pentapeptide-transferase, EC 2.7.8.13
   Undecaprenylphosphate + UDPMurAc(oyl-L-Ala-D-gamma-Glu-L-Lys-D-Ala-D-Ala) <-> UMP + MurAc(oyl-L-Ala-D-gamma-Glu-L-Lys-D-Ala-D-Ala)-diphospho- undecaprenol  (cytosol)
   Genes: THEIN_RS02190

3. UDP-N-acetylmuramoyl-L-alanyl-gamma-D-glutamyl-meso-2,6-diaminopimeloyl-D-alanyl-D-alanine:undecaprenyl-phosphate phospho-N-acetylmuramoyl-pentapeptide-transferase, EC 2.7.8.13
   Undecaprenylphosphate + UDP-N-acetylmuramoyl-L-alanyl-D-glutamyl-6-carboxy-L-lysyl-D-alanyl- D-alanine <-> UMP + Undecaprenyl-diphospho-N-acetylmuramoyl-L-alanyl-D-glutamyl-meso-2-6-diaminopimeloyl-D-alanyl-D-alanine  (cytosol)
   Genes: THEIN_RS02190

4. UDP-N-acetyl-D-glucosamine:undecaprenyl-diphospho-N-acetylmuramoyl-L-alanyl-gamma-D-glutamyl-meso-2,6-diaminopimeloyl-D-alanyl-D-alanine 4-beta-N-acetylglucosaminlytransferase, EC 2.4.1.227
   UDP-N-acetylglucosamine + Undecaprenyl-diphospho-N-acetylmuramoyl-L-alanyl-D-glutamyl-meso-2-6-diaminopimeloyl-D-alanyl-D-alanine <-> UDP + Undecaprenyl-diphospho-N-acetylmuramoyl--N-acetylglucosamine-L-ala-D-glu-meso-2-6-diaminopimeloyl-D-ala-D-ala  (cytosol)
   Genes: THEIN_RS02180

5. Undecaprenyl-diphospho-N-acetylmuramoyl-(N-acetylglucosamine)-, EC 6.3.1.2
   ATP + NH3 + Undecaprenyl-diphospho-N-acetylmuramoyl--N-acetylglucosamine-L-ala-D-glu-meso-2-6-diaminopimeloyl-D-ala-D-ala -> ADP + Phosphate + H+ + Undecaprenyl-diphospho-N-acetylmuramoyl-(N-acetylglucosamine)-L-alanyl-D-glutaminyl-meso-2,6-diaminopimeloyl-D-alanyl-D-alanine  (cytosol)
   Genes: THEIN_RS11205

6. UDP-N-acetyl-D-glucosamine:N-acetyl-alpha-D-muramyl(oyl-L-Ala-gamma-D-Glu-L-Lys-D-Ala-D-Ala)-diphosphoundecaprenol 4-beta-N-acetylglucosaminlytransferase, EC 2.4.1.227
   UDP-N-acetylglucosamine + MurAc(oyl-L-Ala-D-gamma-Glu-L-Lys-D-Ala-D-Ala)-diphospho- undecaprenol <-> UDP + Undecaprenyl-diphospho-N-acetylmuramoyl-(N-acetylglucosamine)-L-alanyl-gamma-D-glutamyl-L-lysyl-D-alanyl-D-alanine  (cytosol)
   Genes: THEIN_RS02180

7. Undecaprenyl-diphospho-N-acetylmuramoyl-(N-acetylglucosamine)-L-alanyl-gamma-D-glutamyl-L-lysyl-D-alanyl-D-alanine:ammonia ligase (ADP-forming), EC 6.3.5.-
   ATP + NH3 + Undecaprenyl-diphospho-N-acetylmuramoyl-(N-acetylglucosamine)-L-alanyl-gamma-D-glutamyl-L-lysyl-D-alanyl-D-alanine -> ADP + Phosphate + H+ + Undecaprenyl-diphospho-N-acetylmuramoyl-(N-acetylglucosamine)-L-alanyl-D-isoglutaminyl-L-lysyl-D-alanyl-D-alanine  (cytosol)
   Genes: THEIN_RS11205